One subsystem of Generated by homology with MetaCyc database (JunGeng/Microbiota-D3), a genome-scale metabolic model of Thomasclavelia ramosa DSM 1402: 3 reactions and 3 genes.

1. inosine phosphorylase, EC 2.4.2.1
   inosine + phosphate <-> hypoxanthine + alpha-D-ribose-1-phosphate  (system)
   Genes: WP_003537346.1 or I6I62_RS11440 [WP_003539066.1]
   Evidence: PMID 11337031
   Rhea 27649; KEGG R01863

2. hypoxanthine phosphoribosyltransferase, EC 2.4.2.8
   hypoxanthine + 5-phospho-alpha-D-ribose 1-diphosphate -> IMP + diphosphate  (system)
   Genes: hpt [WP_003534974.1]
   Rhea 17973; KEGG R01132

3. adenosine phosphorylase, EC 2.4.2.1
   adenosine + phosphate <-> adenine + alpha-D-ribose-1-phosphate  (system)
   Genes: WP_003537346.1
   Rhea 27645; KEGG R01561

Subsystem: adenine and adenosine salvage III